AGORA2 Streptococcus pyogenes ATCC 10782: Fructose and mannose metabolism
Organism: Streptococcus pyogenes ATCC 10782
3 reactions and 3 genes.

- D-Fructose 1-phosphate <-> Dihydroxyacetone phosphate + D-Glyceraldehyde in the cytosol. D-Fructose 1-Phosphate D-Glyceraldehyde-3-Phosphate-Lyase (EC 4.1.2.13), encoded by HMPREF0841_RS07700.
- ATP + D-Fructose -> ADP + D-Fructose 6-phosphate + H+ in the cytosol. Hexokinase (D-Fructose:ATP) (EC 2.7.1.1, 2.7.1.4), encoded by HMPREF0841_RS07320.
- D-Mannose 6-phosphate <-> D-Fructose 6-phosphate in the cytosol. Mannose-6-Phosphate Isomerase (EC 5.3.1.8), encoded by HMPREF0841_RS07315.

Genes: HMPREF0841_RS07700, HMPREF0841_RS07320, HMPREF0841_RS07315